One subsystem of arg_ana (SBRG/MetPath), a genome-scale metabolic model of Escherichia coli str. K-12 substr. MG1655: 6 reactions and 11 genes.

1. Glutaminase, EC 1.4.1.13, 1.4.7.1, 3.5.1.2
   L-Glutamine + H2O => L-Glutamate + Ammonium  (periplasm)
   Genes: ansB

2. Glutamine synthetase, EC 6.3.1.2
   ATP + L-Glutamate + Ammonium => ADP + L-Glutamine + H+ + Phosphate  (cytosol)
   Genes: glnA or puuA

3. Glutaminase, EC 1.4.1.13, 1.4.7.1, 3.5.1.2
   L-Glutamine + H2O => L-Glutamate + Ammonium  (cytosol)
   Genes: pabB or glsA or glsB

4. Glutamate Decarboxylase, EC 4.1.1.15
   L-Glutamate + H+ => 4-Aminobutanoate + CO2  (cytosol)
   Genes: gadA or gadB

5. Glutamate dehydrogenase (NADP), EC 1.4.1.13, 1.4.1.3, 1.4.1.4
   L-Glutamate + H2O + NADP+ <=> 2-Oxoglutarate + H+ + NADPH + Ammonium  (cytosol)
   Genes: gdhA

6. Glutamate synthase (NADPH), EC 1.4.1.13
   2-Oxoglutarate + L-Glutamine + H+ + NADPH => 2 L-Glutamate + NADP+  (cytosol)
   Genes: gltB and gltD

Genes: glnA, puuA, gadA, gadB, gdhA, pabB, glsA, glsB, ansB, gltB, gltD

Subsystem: Glutamate Metabolism